One subsystem of Lactobacillus concavus DSM 17758 (Tjmoutinho/Lactobacillus), a genome-scale metabolic model of Lapidilactobacillus concavus DSM 17758: 4 reactions and 2 genes.
The model file names no subsystems; reactions are grouped by the subsystem or pathway that their identifiers have in BiGG, VMH, KEGG or MetaCyc, so a group may be only a fragment of its pathway.

1. 2-amino-4-hydroxy-6-hydroxymethyl-7,8-dihydropteridine-diphosphate:4-aminobenzoate 2-amino-4-hydroxydihydropteridine-6-methenyltransferase, EC 2.5.1.15
   ABEE + 2-Amino-4-hydroxy-6-hydroxymethyl-7-8-dihydropteridinediphosphate → PPi + H+ + Dihydropteroate  (cytosol)
   Genes: 1423735_._3_._peg_._1348

2. 2-amino-4-hydroxy-6-hydroxymethyl-7,8-dihydropteridine:4-aminobenzoate 2-amino-4-hydroxydihydropteridine-6-methenyltransferase, EC 2.5.1.15
   ABEE + 6-hydroxymethyl dihydropterin ⇌ H2O + Dihydropteroate  (cytosol)
   Genes: 1423735_._3_._peg_._1348

3. 7,8-dihydropteroate:L-glutamate ligase (ADP-forming), EC 6.3.2.12, 6.3.2.17
   ATP + L-Glutamate + Dihydropteroate → ADP + Phosphate + H+ + Dihydrofolate  (cytosol)
   Genes: 1423735_._3_._peg_._639 and 1423735_._3_._peg_._639

4. Tetrahydrofolate:L-glutamate gamma-ligase (ADP-forming), EC 6.3.2.17
   ATP + L-Glutamate + Tetrahydrofolate → ADP + Phosphate + H+ + THF-L-glutamate  (cytosol)
   Genes: 1423735_._3_._peg_._639 and 1423735_._3_._peg_._639

Subsystem: Folate biosynthesis